EMBL GEMs Sphingomonas wittichii YR128: Fatty Acid Degradation
Organism: Sphingomonas wittichii YR128
3 reactions and 6 genes.
The model file names no subsystems; reactions are grouped by the subsystem or pathway that their identifiers have in BiGG, VMH, KEGG or MetaCyc, so a group may be only a fragment of its pathway.

- Crotonoyl-CoA + H+ + Nicotinamide adenine dinucleotide - reduced -> Butanoyl-CoA + Nicotinamide adenine dinucleotide in the cytosol. Acyl-CoA dehydrogenase (butanoyl-CoA) (EC 1.3.99.2), encoded by WP_037526060.1 or WP_037529264.1.
- H+ + Trans-Hex-2-enoyl-CoA + Nicotinamide adenine dinucleotide - reduced -> Hexanoyl-CoA (n-C6:0CoA) + Nicotinamide adenine dinucleotide in the cytosol. Acyl-CoA dehydrogenase (hexanoyl-CoA) (EC 1.3.1.44), encoded by WP_037526060.1.
- ATP + Coenzyme A + Tetradecanoate (n-C14:0) -> AMP + Diphosphate + Tetradecanoyl-CoA (n-C14:0CoA) in the cytosol. Fatty acid  CoA ligase  tetradecanoate, encoded by WP_037523721.1 or WP_037524729.1 or WP_037527467.1 or WP_051934919.1.

Genes: WP_037526060.1, WP_037529264.1, WP_037523721.1, WP_037524729.1, WP_037527467.1, WP_051934919.1